Path2Models BMID000000141164: Reactions with no subsystem
Organism: Francisella tularensis subsp. tularensis (strain FSC 198)
13 reactions and 19 genes.

reaction | equation | compartment | EC | gene rule | PMID
succinate:acceptor oxidoreductase | AH2 + fumarate(2-) ⇌ succinate(2-) + an oxidized electron acceptor | intracellular | 1.3.99.1 | FTF0072 or FTF0073 or FTF0074 or FTF0075 | -
2-Propyn-1-al:NAD+ oxidoreductase | H2O + prop-2-ynal + NAD(+) ⇌ 2 H(+) + NADH(2-) + propynoate | intracellular | 1.2.1.3 | FTF0552 | -
pyruvate:NAD+ 2-oxidoreductase (CoA-acetylating) | CoA + pyruvate + NAD(+) ⇌ NADH(2-) + CO(2) + acetyl-CoA(4-) | intracellular | 1.2.1.-, 1.2.1.51, 1.2.4.1, 1.8.1.4, 2.3.1.12 | FTF1483c or FTF1484c or FTF1485c | -
Acetyl-CoA:carbon-dioxide ligase (ADP-forming) | acetyl-CoA(4-) + Carboxybiotin-carboxyl-carrier protein ⇌ malonyl-CoA(5-) + Holo-[carboxylase] | intracellular | 6.4.1.2 | FTF0372c or FTF0472 or FTF0473 or FTF1498c | -
biotin-carboxyl-carrier-protein:carbon-dioxide ligase (ADP-forming) | ATP + bicarbonate + Holo-[carboxylase] ⇌ Carboxybiotin-carboxyl-carrier protein + ADP + phosphate | intracellular | 6.3.4.14 | FTF0473 or FTF0372c or FTF0472 or FTF1498c | -
2-Oxoglutarate dehydrogenase complex | CoA + 2-oxoglutarate + NAD(+) ⇌ NADH(2-) + CO(2) + succinyl-CoA(5-) | intracellular | 1.2.1.52, 1.2.4.2, 1.8.1.4, 2.3.1.61 | FTF0076 or FTF0077 or FTF1483c | -
2-oxoglutarate:[dihydrolipoyllysine-residue succinyltransferase]-lipoyllysine 2-oxidoreductase (decarboxylating, acceptor-succinylating) | 2 H(+) + 2-oxoglutarate + Enzyme N6-(lipoyl)lysine ⇌ CO(2) + [Dihydrolipoyllysine-residue succinyltransferase] S-succinyldihydrolipoyllysine | intracellular | 1.2.4.2 | FTF0076 or FTF0077 or FTF1483c | -
R09094 | H(+) + formate ⇌ CO(2) + H2 | intracellular | - | FTF1698c | -
2-Acetolactate pyruvate-lyase (carboxylating) | pyruvate + 2-Hydroxyethyl-ThPP ⇌ H(+) + 2-acetyllactate + Thiamine diphosphate | intracellular | 2.2.1.6 | FTF0642 | -
methanol:hydrogen-peroxide oxidoreductase | 2 H2O + formaldehyde ⇌ methanol + hydrogen peroxide | intracellular | 1.11.1.21, 1.11.1.6, 1.11.1.7 | FTF0721c | -
citrate hydroxymutase | isocitrate(3-) ⇌ citrate | intracellular | 4.2.1.3 | FTF0087 | -
citrate oxaloacetate-lyase (forming acetate from the pro-S carboxymethyl group of citrate) | citrate ⇌ acetate + oxaloacetate | intracellular | 4.1.3.6 | FTF0071c | -
BIOMASS_REACTION | glycine + L-tyrosine zwitterion + L-aspartate(1-) + L-lysinium(1+) + L-threonine zwitterion + L-isoleucine zwitterion + L-leucine zwitterion + L-valine zwitterion + L-argininium(1+) + L-asparagine zwitterion + glutamate(1-) + L-glutamine zwitterion + L-proline + L-histidine zwitterion + L-alanine zwitterion + L-serine + L-cysteine zwitterion + L-methionine zwitterion + L-phenylalanine + L-tryptophan zwitterion + AMP + GMP(3-) + CMP + UMP(2-) + dAMP + dGMP(2-) + dCMP(2-) + dTMP + glycogen + ATP → ADP + phosphate + biomass | biomass | - | - | -